Glyoxylate Metabolism in an organism or community that the file does not name
Subsystem of bigg_universe (cdanielmachado/carveme), a genome-scale metabolic model of an organism or community that the file does not name. It holds 14 reactions.
The model file names no subsystems; reactions are grouped by the subsystem or pathway that their identifiers have in BiGG, VMH, KEGG or MetaCyc, so a group may be only a fragment of its pathway.

reaction | equation | compartment | EC | gene rule | PMID
4HGLSD | L 4 Hydroxyglutamate semialdehyde + H2O + NAD+ <-> L erythro 4 Hydroxyglutamate + 2 H+ + NADH | cytosol | 1.2.1.88 | - | -
DHGLYH: Dehydroglycine Hydratase | Dehydroglycine + H2O + H+ <-> Glyoxylate + Ammonium | cytosol | - | - | -
GLXCL: Glyoxalate carboligase | 2 Glyoxylate + H+ <-> 2-Hydroxy-3-oxopropanoate + CO2 | cytosol | 4.1.1.47 | - | -
GLYCLTDx: Glycolate dehydrogenase (NAD) | Glyoxylate + H+ + NADH <-> Glycolate + NAD+ | cytosol | 1.1.1.26, 1.1.1.29, 1.1.1.79 | - | -
GLYCLTDy: Glycolate dehydrogenase (NADP) | Glyoxylate + H+ + NADPH <-> Glycolate + NADP+ | cytosol | 1.1.1.79 | - | -
FORAMDx: Formamidase, glyoxysomal | Formamide + H2O <-> Formate + Ammonium | peroxisome/glyoxysome | 3.5.1.49 | - | -
GLYCK: Glycerate kinase | ATP + (R)-Glycerate <-> 3-Phospho-D-glycerate + ADP + H+ | cytosol | 2.7.1.31 | - | -
HOXPRm: 2-hydroxy-3-oxopropionate reductase | (R)-Glycerate + NAD+ <-> 2-Hydroxy-3-oxopropanoate + H+ + NADH | mitochondria | 1.1.1.60 | - | -
ICL_1: Isocitrate lyase | Isocitrate <-> Glyoxylate + Succinate | mitochondria | 4.1.3.1 | - | -
MTHFCx: Methenyltetrahydrofolate cyclohydrolase | 10-Formyltetrahydrofolate + H+ <-> H2O + 5,10-Methenyltetrahydrofolate | peroxisome/glyoxysome | 1.5.1.15, 3.5.4.9 | - | -
OXACOAL | ATP + CoA + Oxalate <-> AMP + Oxalyl-CoA + Diphosphate | cytosol | 6.2.1.8 | - | -
OXADCm: Oxalate decarboxylase | H+ + Oxalate <-> CO2 + Formate | mitochondria | 4.1.1.2 | - | -
PGLYCPx: Phosphoglycolate phosphatase, glyoxysomal | 2-Phosphoglycolate + H2O <-> Glycolate + Phosphate | peroxisome/glyoxysome | 3.1.3.18 | - | -
RBCh_1: Ribulose-bisphosphate carboxylase | O2 + D-Ribulose 1,5-bisphosphate <-> 2-Phosphoglycolate + 3-Phospho-D-glycerate + 2 H+ | chloroplast | 4.1.1.39 | - | -